partial TCA cycle (obligate autotrophs) in Roseburia inulinivorans DSM 16841
Subsystem of Generated by homology with MetaCyc database (JunGeng/Microbiota-D3), a genome-scale metabolic model of Roseburia inulinivorans DSM 16841. It holds 4 reactions and 4 genes.

1. fumarase;fumarate hydratase;fumarase C;fumarase A;fumarase B, EC 4.2.1.2
   (S)-malate ⇌ fumarate + H2O  (system)
   Genes: LK408_RS07010 [WP_044928263.1]
   Rhea 12463; KEGG R01082

2. glutamate dehydrogenase 1 (NADP-dependent);glutamate dehydrogenase 2 (NADP-dependent);glutamate dehydrogenase (NADP-dependent);L-glutamate:NADP+ oxidoreductase (deaminating), EC 1.4.1.4
   L-glutamate + NADP+ + H2O ⇌ 2-oxoglutarate + ammonium + NADPH + H+  (system)
   Genes: gdhA [WP_007883468.1]
   Rhea 11615; KEGG R00248

3. aspartate aminotransferase;aspartate transaminase, EC 2.6.1.1
   2-oxoglutarate + L-aspartate ⇌ L-glutamate + oxaloacetate  (system)
   Genes: LK408_RS00765 [WP_044927947.1]
   Rhea 21827; KEGG R00355

4. citrate synthase, EC 2.3.3.16, 2.3.3.1
   acetyl-CoA + oxaloacetate + H2O → citrate + coenzyme A + H+  (system)
   Genes: LK408_RS17945 [WP_009860861.1]
   Rhea 16846; KEGG R00351